Metabolic pathways - Buchnera aphidicola F009 (Myzus persicae) (part 2 of 3)
KEGG pathway bapf01100
Organism: Buchnera aphidicola F009 (Myzus persicae) (Prokaryotes > Bacteria > Enterobacteria > Buchnera)
The steps and any description are KEGG's general ones. This genome's genes are matched to them by orthology.

Lipoic acid biosynthesis, plants and bacteria, octanoyl-ACP => dihydrolipoyl-E2/H (module M00881, complete in this genome):
Step 2: [Lipoyl-carrier protein E2]-N6-octanoyl-L-lysine <=> Enzyme N6-(dihydrolipoyl)lysine. [Lipoyl-carrier protein E2]-N6-octanoyl-L-lysine + [Fe-S] cluster scaffold protein carrying a [4Fe-4S]2+ cluster + 2 S-Adenosyl-L-methionine + 2 Reduced [2Fe-2S] ferredoxin + 8 H+ <=> Enzyme N6-(dihydrolipoyl)lysine + [Fe-S] cluster scaffold protein + 2 Hydrogen sulfide + 4 Fe2+ + 2 L-Methionine + 2 5'-Deoxyadenosine + 2 Oxidized [2Fe-2S] ferredoxin (R12423, EC 2.8.1.8). Catalysed by lipoyl synthase: lipa (BUMPF009_CDS00327).
Step 3: From the substrate of step 1: Octanoyl-[acp] <=> [Glycine cleavage system H]-N6-octanoyl-L-lysine. Octanoyl-[acp] + Glycine cleavage system H <=> [Glycine cleavage system H]-N6-octanoyl-L-lysine + Acyl-carrier protein (R12428, EC 2.3.1.181). Catalysed by lipoyl(octanoyl) transferase: lipb.
Step 4: [Glycine cleavage system H]-N6-octanoyl-L-lysine <=> Dihydrolipoylprotein. [Glycine cleavage system H]-N6-octanoyl-L-lysine + [Fe-S] cluster scaffold protein carrying a [4Fe-4S]2+ cluster + 2 S-Adenosyl-L-methionine + 2 Reduced [2Fe-2S] ferredoxin + 8 H+ <=> Dihydrolipoylprotein + [Fe-S] cluster scaffold protein + 2 Hydrogen sulfide + 4 Fe2+ + 2 L-Methionine + 2 5'-Deoxyadenosine + 2 Oxidized [2Fe-2S] ferredoxin (R12424, EC 2.8.1.8). Catalysed by lipoyl synthase: lipa.

Arginine biosynthesis, ornithine => arginine (module M00844, complete in this genome):
Step 1: Carbamoyl phosphate + L-Ornithine <=> L-Citrulline. Carbamoyl phosphate + L-Ornithine <=> Orthophosphate + L-Citrulline (R01398, EC 2.1.3.3). Catalysed by ornithine carbamoyltransferase: argf (BUMPF009_CDS00228).
Step 2: L-Citrulline + L-Aspartate <=> N-(L-Arginino)succinate. ATP + L-Citrulline + L-Aspartate <=> AMP + Diphosphate + N-(L-Arginino)succinate (R01954, EC 6.3.4.5). Catalysed by argininosuccinate synthase: argg (BUMPF009_CDS00540).
Step 3: N-(L-Arginino)succinate <=> L-Arginine + Fumarate. N-(L-Arginino)succinate <=> Fumarate + L-Arginine (R01086, EC 4.3.2.1). Catalysed by argininosuccinate lyase: argh (BUMPF009_CDS00539).

Cysteine biosynthesis, serine => cysteine (module M00021, complete in this genome):
Step 1: L-Serine <=> O-Acetyl-L-serine. L-Serine + Acetyl-CoA <=> O-Acetyl-L-serine + CoA (R00586, EC 2.3.1.30). Catalysed by serine O-acetyltransferase: cyse (BUMPF009_CDS00536).
Step 2: O-Acetyl-L-serine + Hydrogen sulfide <=> L-Cysteine. O-Acetyl-L-serine + Hydrogen sulfide <=> L-Cysteine + Acetate (R00897, EC 2.5.1.47). Catalysed by cysteine synthase: cysk (BUMPF009_CDS00524).

Glutathione biosynthesis, glutamate => glutathione (module M00118, complete in this genome):
Step 1: L-Glutamate <=> gamma-L-Glutamyl-L-cysteine. ATP + L-Glutamate + L-Cysteine <=> ADP + Orthophosphate + gamma-L-Glutamyl-L-cysteine (R00894, EC 6.3.2.2). Catalysed by glutamate---cysteine ligase: gsha (BUMPF009_CDS00192).
Step 2: gamma-L-Glutamyl-L-cysteine <=> Glutathione. ATP + gamma-L-Glutamyl-L-cysteine + Glycine <=> ADP + Orthophosphate + Glutathione (R00497, EC 6.3.2.3). Catalysed by glutathione synthase: gshb (BUMPF009_CDS00056).

Phosphate acetyltransferase-acetate kinase pathway, acetyl-CoA => acetate (module M00579, complete in this genome):
Step 1: Acetyl-CoA <=> Acetyl phosphate. Acetyl-CoA + Orthophosphate <=> CoA + Acetyl phosphate (R00230, EC 2.3.1.8). Catalysed by phosphate acetyltransferase: pta (BUMPF009_CDS00419).
Step 2: Acetyl phosphate <=> Acetate. ATP + Acetate <=> ADP + Acetyl phosphate (R00315, EC 2.7.2.1). Catalysed by acetate kinase: acka (BUMPF009_CDS00420).

Reductive pentose phosphate cycle (Calvin cycle) (module M00165, partly present):
Step 1: CO2 + D-Ribulose 1,5-bisphosphate <=> 3-Phospho-D-glycerate. Reaction R00024. No gene is listed for this step.
Step 2: 3-Phospho-D-glycerate <=> 3-Phospho-D-glyceroyl phosphate. Reaction R01512 (pgk), as in step 3 of module M00002.
Step 3: 3-Phospho-D-glyceroyl phosphate <=> D-Glyceraldehyde 3-phosphate. Reaction R01061 (gapa), as in step 2 of module M00002.
Step 4: D-Glyceraldehyde 3-phosphate <=> Glycerone phosphate. Reaction R01015 (tpia), as in step 1 of module M00002.
Step 5: D-Glyceraldehyde 3-phosphate + Glycerone phosphate <=> D-Fructose 1,6-bisphosphate. D-Fructose 1,6-bisphosphate <=> Glycerone phosphate + D-Glyceraldehyde 3-phosphate (R01068, EC 4.1.2.13). Catalysed by fructose-bisphosphate aldolase, class II: fba (BUMPF009_CDS00148).
Step 6: D-Fructose 1,6-bisphosphate <=> D-Fructose 6-phosphate. Reaction R00762. No gene is listed for this step.
Step 7: D-Fructose 6-phosphate + D-Glyceraldehyde 3-phosphate <=> D-Erythrose 4-phosphate + D-Xylulose 5-phosphate. Reaction R01067 (tktb), as in step 8 of module M00004.
Step 8: D-Erythrose 4-phosphate + Glycerone phosphate <=> Sedoheptulose 1,7-bisphosphate. Sedoheptulose 1,7-bisphosphate <=> Glycerone phosphate + D-Erythrose 4-phosphate (R01829, EC 4.1.2.13). Catalysed by fructose-bisphosphate aldolase, class II: fba.
Step 9: From the product of step 7: D-Erythrose 4-phosphate + D-Fructose 6-phosphate <=> Sedoheptulose 7-phosphate + D-Glyceraldehyde 3-phosphate. Reaction R08575 (tala), as in step 7 of module M00004.
Step 10: From the product of step 8: Sedoheptulose 1,7-bisphosphate <=> Sedoheptulose 7-phosphate. Reaction R01845. No gene is listed for this step.
Step 11: Sedoheptulose 7-phosphate + D-Glyceraldehyde 3-phosphate <=> D-Ribose 5-phosphate + D-Xylulose 5-phosphate. Reaction R01641 (tktb), as in step 6 of module M00004.
Step 12: D-Ribose 5-phosphate <=> D-Ribulose 5-phosphate. Reaction R01056 (rpia), as in step 5 of module M00004.
Step 13: From the product of step 11: D-Xylulose 5-phosphate <=> D-Ribulose 5-phosphate. Reaction R01529 (rpe), as in step 4 of module M00004.
Step 14: D-Ribulose 5-phosphate <=> D-Ribulose 1,5-bisphosphate. Reaction R01523. No gene is listed for this step.

Valine/isoleucine biosynthesis, pyruvate => valine / 2-oxobutanoate => isoleucine (module M00019, partly present):
Step 1: Pyruvate <=> (S)-2-Acetolactate. (S)-2-Acetolactate + CO2 <=> 2 Pyruvate (R00226, EC 2.2.1.6). Catalysed by acetolactate synthase I/II/III large subunit: ilvi (BUMPF009_CDS00368); acetolactate synthase I/III small subunit: ilvh (BUMPF009_CDS00369).
Step 2: (S)-2-Acetolactate <=> 3-Hydroxy-3-methyl-2-oxobutanoic acid (R05071, EC 1.1.1.86). Catalysed by ketol-acid reductoisomerase: ilvc (BUMPF009_CDS00009).
Step 3: 3-Hydroxy-3-methyl-2-oxobutanoic acid => (R)-2,3-Dihydroxy-3-methylbutanoate. (R)-2,3-Dihydroxy-3-methylbutanoate + NADP+ <=> 3-Hydroxy-3-methyl-2-oxobutanoic acid + NADPH + H+ (R04440, EC 1.1.1.86). Catalysed by ketol-acid reductoisomerase: ilvc.
- Alternative to steps 2-3: (S)-2-Acetolactate => (R)-2,3-Dihydroxy-3-methylbutanoate. (R)-2,3-Dihydroxy-3-methylbutanoate + NADP+ <=> (S)-2-Acetolactate + NADPH + H+ (R04439, EC 1.1.1.86). Catalysed by ketol-acid reductoisomerase: ilvc.
Step 4: (R)-2,3-Dihydroxy-3-methylbutanoate <=> 3-Methyl-2-oxobutanoic acid. (R)-2,3-Dihydroxy-3-methylbutanoate <=> 3-Methyl-2-oxobutanoic acid + H2O (R04441, EC 4.2.1.9). Catalysed by dihydroxy-acid dehydratase: ilvd (BUMPF009_CDS00008).
Step 5: 3-Methyl-2-oxobutanoic acid <=> L-Valine. Reaction R01214. No gene is listed for this step.
Step 6: New starting compound: 2-Oxobutanoate <=> (S)-2-Aceto-2-hydroxybutanoate. Pyruvate + 2-Oxobutanoate <=> (S)-2-Aceto-2-hydroxybutanoate + CO2 (R08648, EC 2.2.1.6). Catalysed by acetolactate synthase I/II/III large subunit: ilvi; acetolactate synthase I/III small subunit: ilvh.
Step 7: (S)-2-Aceto-2-hydroxybutanoate <=> (R)-3-Hydroxy-3-methyl-2-oxopentanoate (R05069, EC 1.1.1.86). Catalysed by ketol-acid reductoisomerase: ilvc.
Step 8: (R)-3-Hydroxy-3-methyl-2-oxopentanoate => (R)-2,3-Dihydroxy-3-methylpentanoate. (R)-2,3-Dihydroxy-3-methylpentanoate + NADP+ <=> (R)-3-Hydroxy-3-methyl-2-oxopentanoate + NADPH + H+ (R05068, EC 1.1.1.86). Catalysed by ketol-acid reductoisomerase: ilvc.
Step 9: (R)-2,3-Dihydroxy-3-methylpentanoate <=> (S)-3-Methyl-2-oxopentanoic acid. (R)-2,3-Dihydroxy-3-methylpentanoate <=> (S)-3-Methyl-2-oxopentanoic acid + H2O (R05070, EC 4.2.1.9). Catalysed by dihydroxy-acid dehydratase: ilvd.
Step 10: (S)-3-Methyl-2-oxopentanoic acid <=> L-Isoleucine. Reaction R02199. No gene is listed for this step.

Riboflavin biosynthesis, plants and bacteria, GTP => riboflavin/FMN/FAD (module M00125, partly present):
Step 1: GTP <=> 2,5-Diamino-6-(5-phospho-D-ribosylamino)pyrimidin-4(3H)-one. GTP + 4 H2O <=> Formate + 2,5-Diamino-6-(5-phospho-D-ribosylamino)pyrimidin-4(3H)-one + 2 Orthophosphate (R00425, EC 3.5.4.25). Catalysed by GTP cyclohydrolase II: riba (BUMPF009_CDS00325).
Step 2: 2,5-Diamino-6-(5-phospho-D-ribosylamino)pyrimidin-4(3H)-one <=> 5-Amino-6-(5'-phosphoribosylamino)uracil. 2,5-Diamino-6-(5-phospho-D-ribosylamino)pyrimidin-4(3H)-one + H2O <=> 5-Amino-6-(5'-phosphoribosylamino)uracil + Ammonia (R03459, EC 3.5.4.26). Catalysed by diaminohydroxyphosphoribosylaminopyrimidine deaminase: ribd1 (BUMPF009_CDS00139).
Step 3: 5-Amino-6-(5'-phosphoribosylamino)uracil <=> 5-Amino-6-(5'-phospho-D-ribitylamino)uracil. 5-Amino-6-(5'-phospho-D-ribitylamino)uracil + NADP+ <=> 5-Amino-6-(5'-phosphoribosylamino)uracil + NADPH + H+ (R03458, EC 1.1.1.193). Catalysed by 5-amino-6-(5-phosphoribosylamino)uracil reductase: ribd2 (BUMPF009_CDS00138).
Step 4: 5-Amino-6-(5'-phospho-D-ribitylamino)uracil <=> 5-Amino-6-(1-D-ribitylamino)uracil. Reaction R07280. No gene is listed for this step.
Step 5: New starting compound: D-Ribulose 5-phosphate <=> L-3,4-Dihydroxybutan-2-one 4-phosphate. D-Ribulose 5-phosphate <=> L-3,4-Dihydroxybutan-2-one 4-phosphate + Formate (R07281, EC 4.1.99.12). Catalysed by 3,4-dihydroxy 2-butanone 4-phosphate synthase: ribb (BUMPF009_CDS00531).
Step 6: 5-Amino-6-(1-D-ribitylamino)uracil + L-3,4-Dihydroxybutan-2-one 4-phosphate <=> 6,7-Dimethyl-8-(D-ribityl)lumazine. 5-Amino-6-(1-D-ribitylamino)uracil + L-3,4-Dihydroxybutan-2-one 4-phosphate <=> 6,7-Dimethyl-8-(D-ribityl)lumazine + 2 H2O + Orthophosphate (R04457, EC 2.5.1.78). Catalysed by 6,7-dimethyl-8-ribityllumazine synthase: ribh (BUMPF009_CDS00141).
Step 7: 6,7-Dimethyl-8-(D-ribityl)lumazine <=> Riboflavin. 2 6,7-Dimethyl-8-(D-ribityl)lumazine <=> Riboflavin + 5-Amino-6-(1-D-ribitylamino)uracil (R00066, EC 2.5.1.9). Catalysed by riboflavin synthase: ribe (BUMPF009_CDS00484).
Step 8: Riboflavin <=> FMN. ATP + Riboflavin <=> ADP + FMN (R00549, EC 2.7.1.26). Catalysed by riboflavin kinase / FMN adenylyltransferase: ribf (BUMPF009_CDS00445).
Step 9: FMN <=> FAD. ATP + FMN <=> Diphosphate + FAD (R00161, EC 2.7.7.2). Catalysed by riboflavin kinase / FMN adenylyltransferase: ribf.

C5 isoprenoid biosynthesis, non-mevalonate pathway (module M00096, partly present):
Step 1: D-Glyceraldehyde 3-phosphate + Pyruvate <=> 1-Deoxy-D-xylulose 5-phosphate. Pyruvate + D-Glyceraldehyde 3-phosphate <=> 1-Deoxy-D-xylulose 5-phosphate + CO2 (R05636, EC 2.2.1.7). Catalysed by 1-deoxy-D-xylulose-5-phosphate synthase: dxs (BUMPF009_CDS00136).
Step 2: 1-Deoxy-D-xylulose 5-phosphate <=> 2-C-Methyl-D-erythritol 4-phosphate. 2-C-Methyl-D-erythritol 4-phosphate + NADP+ <=> 1-Deoxy-D-xylulose 5-phosphate + NADPH + H+ (R05688, EC 1.1.1.267). Catalysed by 1-deoxy-D-xylulose-5-phosphate reductoisomerase: dxr (BUMPF009_CDS00359).
Step 3: 2-C-Methyl-D-erythritol 4-phosphate <=> 4-(Cytidine 5'-diphospho)-2-C-methyl-D-erythritol. 2-C-Methyl-D-erythritol 4-phosphate + CTP <=> 4-(Cytidine 5'-diphospho)-2-C-methyl-D-erythritol + Diphosphate (R05633, EC 2.7.7.60). Catalysed by 2-C-methyl-D-erythritol 4-phosphate cytidylyltransferase: ispd (BUMPF009_CDS00179).
Step 4: 4-(Cytidine 5'-diphospho)-2-C-methyl-D-erythritol <=> 2-Phospho-4-(cytidine 5'-diphospho)-2-C-methyl-D-erythritol. 4-(Cytidine 5'-diphospho)-2-C-methyl-D-erythritol + ATP <=> 2-Phospho-4-(cytidine 5'-diphospho)-2-C-methyl-D-erythritol + ADP (R05634, EC 2.7.1.148). Catalysed by 4-diphosphocytidyl-2-C-methyl-D-erythritol kinase: ipk (BUMPF009_CDS00425).
Step 5: 2-Phospho-4-(cytidine 5'-diphospho)-2-C-methyl-D-erythritol <=> 2-C-Methyl-D-erythritol 2,4-cyclodiphosphate. 2-Phospho-4-(cytidine 5'-diphospho)-2-C-methyl-D-erythritol <=> 2-C-Methyl-D-erythritol 2,4-cyclodiphosphate + CMP (R05637, EC 4.6.1.12). Catalysed by 2-C-methyl-D-erythritol 2,4-cyclodiphosphate synthase: ispf (BUMPF009_CDS00180).
Step 6: 2-C-Methyl-D-erythritol 2,4-cyclodiphosphate <=> 1-Hydroxy-2-methyl-2-butenyl 4-diphosphate. 2-C-Methyl-D-erythritol 2,4-cyclodiphosphate + 2 Reduced ferredoxin <=> 1-Hydroxy-2-methyl-2-butenyl 4-diphosphate + H2O + 2 Oxidized ferredoxin (R08689, EC 1.17.7.1). Catalysed by (E)-4-hydroxy-3-methylbut-2-enyl-diphosphate synthase: ispg (BUMPF009_CDS00310). Alternatively: 1-Hydroxy-2-methyl-2-butenyl 4-diphosphate + H2O + Oxidized flavodoxin <=> 2-C-Methyl-D-erythritol 2,4-cyclodiphosphate + Reduced flavodoxin (R10859, EC 1.17.7.3). Catalysed by (E)-4-hydroxy-3-methylbut-2-enyl-diphosphate synthase: ispg.
Step 7: 1-Hydroxy-2-methyl-2-butenyl 4-diphosphate <=> Isopentenyl diphosphate. 1-Hydroxy-2-methyl-2-butenyl 4-diphosphate + 2 Reduced ferredoxin + 2 H+ <=> Isopentenyl diphosphate + 2 Oxidized ferredoxin + H2O (R05884, EC 1.17.7.4). Catalysed by 4-hydroxy-3-methylbut-2-en-1-yl diphosphate reductase: isph (BUMPF009_CDS00448).
Step 8: Isopentenyl diphosphate <=> Dimethylallyl diphosphate. Reaction R01123. No gene is listed for this step.

Pimeloyl-ACP biosynthesis, BioC-BioH pathway, malonyl-ACP => pimeloyl-ACP (module M00572, partly present):
Step 1: Malonyl-[acyl-carrier protein] <=> Malonyl-[acp] methyl ester. Reaction R09543. No gene is listed for this step.
Step 2: Malonyl-[acp] methyl ester <=> 3-Ketoglutaryl-[acp] methyl ester. Malonyl-[acp] methyl ester + Malonyl-[acyl-carrier protein] <=> 3-Ketoglutaryl-[acp] methyl ester + CO2 + Acyl-carrier protein (R10115, EC 2.3.1.41). Catalysed by 3-oxoacyl-[acyl-carrier-protein] synthase I: fabb.
Step 3: 3-Ketoglutaryl-[acp] methyl ester <=> 3-Hydroxyglutaryl-[acp] methyl ester. 3-Ketoglutaryl-[acp] methyl ester + NADPH + H+ <=> 3-Hydroxyglutaryl-[acp] methyl ester + NADP+ (R10116, EC 1.1.1.100). Catalysed by 3-oxoacyl-[acyl-carrier protein] reductase: fabg.
Step 4: 3-Hydroxyglutaryl-[acp] methyl ester <=> Enoylglutaryl-[acp] methyl ester. 3-Hydroxyglutaryl-[acp] methyl ester <=> Enoylglutaryl-[acp] methyl ester + H2O (R10117, EC 4.2.1.59). Catalysed by 3-hydroxyacyl-[acyl-carrier-protein] dehydratase: yaet.
Step 5: Enoylglutaryl-[acp] methyl ester <=> Glutaryl-[acp] methyl ester. Enoylglutaryl-[acp] methyl ester + NADPH + H+ <=> Glutaryl-[acp] methyl ester + NADP+ (R10118, EC 1.3.1.10). Catalysed by enoyl-[acyl-carrier protein] reductase I: fabi.
Step 6: Glutaryl-[acp] methyl ester <=> 3-Ketopimeloyl-[acp] methyl ester. Glutaryl-[acp] methyl ester + Malonyl-[acyl-carrier protein] <=> 3-Ketopimeloyl-[acp] methyl ester + CO2 + Acyl-carrier protein (R10119, EC 2.3.1.41). Catalysed by 3-oxoacyl-[acyl-carrier-protein] synthase I: fabb.
Step 7: 3-Ketopimeloyl-[acp] methyl ester <=> 3-Hydroxypimeloyl-[acp] methyl ester. 3-Ketopimeloyl-[acp] methyl ester + NADPH + H+ <=> 3-Hydroxypimeloyl-[acp] methyl ester + NADP+ (R10120, EC 1.1.1.100). Catalysed by 3-oxoacyl-[acyl-carrier protein] reductase: fabg.
Step 8: 3-Hydroxypimeloyl-[acp] methyl ester <=> Enoylpimeloyl-[acp] methyl ester. 3-Hydroxypimeloyl-[acp] methyl ester <=> Enoylpimeloyl-[acp] methyl ester + H2O (R10121, EC 4.2.1.59). Catalysed by 3-hydroxyacyl-[acyl-carrier-protein] dehydratase: yaet.
Step 9: Enoylpimeloyl-[acp] methyl ester <=> Pimeloyl-[acyl-carrier protein] methyl ester. Enoylpimeloyl-[acp] methyl ester + NADPH + H+ <=> Pimeloyl-[acyl-carrier protein] methyl ester + NADP+ (R10122, EC 1.3.1.10). Catalysed by enoyl-[acyl-carrier protein] reductase I: fabi.
Step 10: Pimeloyl-[acyl-carrier protein] methyl ester <=> Pimeloyl-[acyl-carrier protein]. Reaction R09725. No gene is listed for this step.

Tetrahydrofolate biosynthesis, GTP => THF (module M00126, partly present):
Step 1: GTP <=> Formamidopyrimidine nucleoside triphosphate. Reaction R00428 (fole), as in step 1 of module M00988.
Step 2: Formamidopyrimidine nucleoside triphosphate <=> 2,5-Diaminopyrimidine nucleoside triphosphate. Reaction R05046 (fole), as in step 2 of module M00988.
Step 3: 2,5-Diaminopyrimidine nucleoside triphosphate <=> 2,5-Diamino-6-(5'-triphosphoryl-3',4'-trihydroxy-2'-oxopentyl)-amino-4-oxopyrimidine. Reaction R05048 (fole), as in step 3 of module M00988.
Step 4: 2,5-Diamino-6-(5'-triphosphoryl-3',4'-trihydroxy-2'-oxopentyl)-amino-4-oxopyrimidine <=> 7,8-Dihydroneopterin 3'-triphosphate. Reaction R04639 (fole), as in step 4 of module M00988.
Step 5: 7,8-Dihydroneopterin 3'-triphosphate <=> Dihydroneopterin phosphate. Reaction R04638. No gene is listed for this step.
Step 6: Dihydroneopterin phosphate <=> 7,8-Dihydroneopterin. Reaction R04621. No gene is listed for this step.
Step 7: 7,8-Dihydroneopterin <=> 6-(Hydroxymethyl)-7,8-dihydropterin. Reaction R03504. No gene is listed for this step.
Step 8: 6-(Hydroxymethyl)-7,8-dihydropterin <=> 6-Hydroxymethyl-7,8-dihydropterin diphosphate. Reaction R03503. No gene is listed for this step.
Step 9: From the product of step 7: 6-(Hydroxymethyl)-7,8-dihydropterin <=> Dihydropteroate. Reaction R03066. No gene is listed for this step.
Step 10: From the product of step 8: 6-Hydroxymethyl-7,8-dihydropterin diphosphate <=> Dihydropteroate. Reaction R03067. No gene is listed for this step.
Step 11: Dihydropteroate <=> Dihydrofolate. ATP + Dihydropteroate + L-Glutamate <=> ADP + Orthophosphate + Dihydrofolate (R02237, EC 6.3.2.12, 6.3.2.17). Catalysed by dihydrofolate synthase / folylpolyglutamate synthase: folc (BUMPF009_CDS00427).
Step 12: Dihydrofolate <=> Tetrahydrofolate. Tetrahydrofolate + NAD+ <=> Dihydrofolate + NADH + H+ (R00936, EC 1.5.1.3). Catalysed by dihydrofolate reductase: fola (BUMPF009_CDS00452). Alternatively: Tetrahydrofolate + NADP+ <=> Dihydrofolate + NADPH + H+ (R00939, EC 1.5.1.3). Catalysed by dihydrofolate reductase: fola.

Siroheme biosynthesis, glutamyl-tRNA => siroheme (module M00846, partly present):
Step 1: L-Glutamyl-tRNA(Glu) <=> (S)-4-Amino-5-oxopentanoate. Reaction R04109. No gene is listed for this step.
Step 2: (S)-4-Amino-5-oxopentanoate <=> 5-Aminolevulinate. Reaction R02272. No gene is listed for this step.
Step 3: 5-Aminolevulinate <=> Porphobilinogen. Reaction R00036. No gene is listed for this step.
Step 4: Porphobilinogen <=> Hydroxymethylbilane. 4 Porphobilinogen + H2O <=> Hydroxymethylbilane + 4 Ammonia (R00084, EC 2.5.1.61). Catalysed by hydroxymethylbilane synthase: hemc (BUMPF009_CDS00014).
Step 5: Hydroxymethylbilane <=> Uroporphyrinogen III. Hydroxymethylbilane <=> Uroporphyrinogen III + H2O (R03165, EC 4.2.1.75). Catalysed by uroporphyrinogen-III synthase: hemd (BUMPF009_CDS00013).
Step 6: Uroporphyrinogen III <=> Precorrin 2. 2 S-Adenosyl-L-methionine + Uroporphyrinogen III <=> 2 S-Adenosyl-L-homocysteine + Precorrin 2 (R03194, EC 2.1.1.107). Catalysed by uroporphyrin-III C-methyltransferase / precorrin-2 dehydrogenase / sirohydrochlorin ferrochelatase: cysg (BUMPF009_CDS00174).
Step 7: Precorrin 2 <=> Sirohydrochlorin. Precorrin 2 + NAD+ <=> Sirohydrochlorin + NADH + H+ (R03947, EC 1.3.1.76). Catalysed by uroporphyrin-III C-methyltransferase / precorrin-2 dehydrogenase / sirohydrochlorin ferrochelatase: cysg.
Step 8: Sirohydrochlorin <=> Siroheme. Siroheme + 2 H+ <=> Fe2+ + Sirohydrochlorin (R02864, EC 4.99.1.4). Catalysed by uroporphyrin-III C-methyltransferase / precorrin-2 dehydrogenase / sirohydrochlorin ferrochelatase: cysg.

Tryptophan biosynthesis, chorismate => tryptophan (module M00023, partly present):
Step 1: Chorismate <=> Anthranilate. Reaction R00985 or R00986. No gene is listed for this step.
Step 2: Anthranilate <=> N-(5-Phospho-D-ribosyl)anthranilate. N-(5-Phospho-D-ribosyl)anthranilate + Diphosphate <=> Anthranilate + 5-Phospho-alpha-D-ribose 1-diphosphate (R01073, EC 2.4.2.18). Catalysed by anthranilate phosphoribosyltransferase: trpd (BUMPF009_CDS00317).
Step 3: N-(5-Phospho-D-ribosyl)anthranilate <=> 1-(2-Carboxyphenylamino)-1-deoxy-D-ribulose 5-phosphate (R03509, EC 5.3.1.24). Catalysed by indole-3-glycerol phosphate synthase / phosphoribosylanthranilate isomerase: trpc (BUMPF009_CDS00318).
Step 4: 1-(2-Carboxyphenylamino)-1-deoxy-D-ribulose 5-phosphate <=> Indoleglycerol phosphate. 1-(2-Carboxyphenylamino)-1-deoxy-D-ribulose 5-phosphate <=> Indoleglycerol phosphate + CO2 + H2O (R03508, EC 4.1.1.48). Catalysed by indole-3-glycerol phosphate synthase / phosphoribosylanthranilate isomerase: trpc.
Step 5: Indoleglycerol phosphate <=> L-Tryptophan. L-Serine + Indoleglycerol phosphate <=> L-Tryptophan + D-Glyceraldehyde 3-phosphate + H2O (R02722, EC 4.2.1.20). Catalysed by tryptophan synthase alpha chain: trpa (BUMPF009_CDS00320); tryptophan synthase beta chain: trpb (BUMPF009_CDS00319).

Deoxyribonucleotide biosynthesis, ADP/GDP/CDP/UDP => dATP/dGTP/dCTP/dUTP (module M00053, partly present):
Step 1: ADP <=> dADP. dADP + Thioredoxin disulfide + H2O <=> Thioredoxin + ADP (R02017, EC 1.17.4.1). Catalysed by ribonucleoside-diphosphate reductase alpha chain: nrda (BUMPF009_CDS00416); ribonucleoside-diphosphate reductase beta chain: nrdb (BUMPF009_CDS00417).
Step 2: dADP <=> dATP. Reaction R01137. No gene is listed for this step.
Step 3: New starting compound: GDP <=> dGDP. dGDP + Thioredoxin disulfide + H2O <=> GDP + Thioredoxin (R02019, EC 1.17.4.1). Catalysed by ribonucleoside-diphosphate reductase alpha chain: nrda; ribonucleoside-diphosphate reductase beta chain: nrdb.
Step 4: dGDP <=> dGTP. Reaction R01857. No gene is listed for this step.
Step 5: New starting compound: CDP <=> dCDP. dCDP + Thioredoxin disulfide + H2O <=> Thioredoxin + CDP (R02024, EC 1.17.4.1). Catalysed by ribonucleoside-diphosphate reductase alpha chain: nrda; ribonucleoside-diphosphate reductase beta chain: nrdb.
Step 6: dCDP <=> dCTP. Reaction R02326. No gene is listed for this step.
Step 7: New starting compound: UDP <=> dUDP. dUDP + Thioredoxin disulfide + H2O <=> Thioredoxin + UDP (R02018, EC 1.17.4.1). Catalysed by ribonucleoside-diphosphate reductase alpha chain: nrda; ribonucleoside-diphosphate reductase beta chain: nrdb.
Step 8: dUDP <=> dUTP. Reaction R02331. No gene is listed for this step.

Pyrimidine deoxyribonucleotide biosynthesis, UDP => dTTP (module M00938, partly present):
Step 1: UDP <=> dUDP. Reaction R02018 (nrda, nrdb), as in step 7 of module M00053.
Step 2: dUDP <=> dUTP. Reaction R02331. No gene is listed for this step.
Step 3: dUTP <=> dUMP. dUTP + H2O <=> dUMP + Diphosphate (R02100, EC 3.6.1.23). Catalysed by dUTP diphosphatase: dut (BUMPF009_CDS00045).
Step 4: dUMP <=> dTMP. dUMP + 5,10-Methylenetetrahydrofolate <=> Dihydrofolate + dTMP (R02101, EC 2.1.1.45). Catalysed by thymidylate synthase: thya (BUMPF009_CDS00159).
Step 5: dTMP <=> dTDP. ATP + dTMP <=> ADP + dTDP (R02094, EC 2.7.4.9). Catalysed by dTMP kinase: tmk (BUMPF009_CDS00243).
Step 6: dTDP <=> dTTP. Reaction R02093. No gene is listed for this step.

Adenine ribonucleotide biosynthesis, IMP => ADP,ATP (module M00049, partly present):
Step 1: IMP <=> N6-(1,2-Dicarboxyethyl)-AMP. GTP + IMP + L-Aspartate <=> GDP + Orthophosphate + N6-(1,2-Dicarboxyethyl)-AMP (R01135, EC 6.3.4.4). Catalysed by adenylosuccinate synthase: pura (BUMPF009_CDS00039).
Step 2: N6-(1,2-Dicarboxyethyl)-AMP <=> AMP. N6-(1,2-Dicarboxyethyl)-AMP <=> Fumarate + AMP (R01083, EC 4.3.2.2). Catalysed by adenylosuccinate lyase: purb (BUMPF009_CDS00333).
Step 3: AMP <=> ADP. ATP + AMP <=> 2 ADP (R00127, EC 2.7.4.3). Catalysed by adenylate kinase: adk (BUMPF009_CDS00114).
Step 4: ADP <=> ATP. Reaction R00331. No gene is listed for this step.

Pyrimidine ribonucleotide biosynthesis, UMP => UDP/UTP,CDP/CTP (module M00052, partly present):
Step 1: UMP <=> UDP. ATP + UMP <=> ADP + UDP (R00158, EC 2.7.4.22). Catalysed by uridylate kinase: pyrh (BUMPF009_CDS00361).
Step 2: UDP <=> UTP. Reaction R00156. No gene is listed for this step.
Step 3: UTP <=> CTP. ATP + UTP + Ammonia <=> ADP + Orthophosphate + CTP (R00571, EC 6.3.4.2). Catalysed by CTP synthase: pyrg (BUMPF009_CDS00185). Alternatively: ATP + UTP + L-Glutamine + H2O <=> ADP + Orthophosphate + CTP + L-Glutamate (R00573, EC 6.3.4.2). Catalysed by CTP synthase: pyrg.
Step 4: CTP <=> CDP. Reaction R00570. No gene is listed for this step.

C1-unit interconversion, prokaryotes (module M00140, partly present):
Step 1: Tetrahydrofolate <=> 5,10-Methylenetetrahydrofolate. 5,10-Methylenetetrahydrofolate + Glycine + H2O <=> Tetrahydrofolate + L-Serine (R00945, EC 2.1.2.1). Catalysed by glycine hydroxymethyltransferase: glya (BUMPF009_CDS00308).
Step 2: 5,10-Methylenetetrahydrofolate <=> 5,10-Methenyltetrahydrofolate. 5,10-Methylenetetrahydrofolate + NADP+ <=> 5,10-Methenyltetrahydrofolate + NADPH (R01220, EC 1.5.1.5). Catalysed by methylenetetrahydrofolate dehydrogenase (NADP+) / methenyltetrahydrofolate cyclohydrolase: fold (BUMPF009_CDS00113).
Step 3: 5,10-Methenyltetrahydrofolate <=> 10-Formyltetrahydrofolate. 5,10-Methenyltetrahydrofolate + H2O <=> 10-Formyltetrahydrofolate + H+ (R01655, EC 3.5.4.9). Catalysed by methylenetetrahydrofolate dehydrogenase (NADP+) / methenyltetrahydrofolate cyclohydrolase: fold.
Step 4: 10-Formyltetrahydrofolate <=> Tetrahydrofolate. Reaction R00943. No gene is listed for this step.

Biotin biosynthesis, pimeloyl-ACP/CoA => biotin (module M00123, partly present):
Step 1: Pimeloyl-[acyl-carrier protein] <=> 8-Amino-7-oxononanoate. Reaction R10124. No gene is listed for this step.
Step 2: New starting compound: Pimeloyl-CoA <=> 8-Amino-7-oxononanoate. Reaction R03210. No gene is listed for this step.
Step 3: 8-Amino-7-oxononanoate <=> 7,8-Diaminononanoate. S-Adenosyl-L-methionine + 8-Amino-7-oxononanoate <=> S-Adenosyl-4-methylthio-2-oxobutanoate + 7,8-Diaminononanoate (R03231, EC 2.6.1.62). Catalysed by adenosylmethionine---8-amino-7-oxononanoate aminotransferase: bioa (BUMPF009_CDS00305).
Step 4: 7,8-Diaminononanoate <=> Dethiobiotin. ATP + 7,8-Diaminononanoate + CO2 <=> ADP + Orthophosphate + Dethiobiotin (R03182, EC 6.3.3.3). Catalysed by dethiobiotin synthetase: biod (BUMPF009_CDS00307).
Step 5: Dethiobiotin <=> Biotin. Dethiobiotin + Sulfur donor + 2 S-Adenosyl-L-methionine + 2 e- + 2 H+ <=> Biotin + 2 L-Methionine + 2 5'-Deoxyadenosine (R01078, EC 2.8.1.6). Catalysed by biotin synthase: biob (BUMPF009_CDS00306).

Isoleucine biosynthesis, pyruvate => 2-oxobutanoate (module M00535, partly present):
Step 1: Pyruvate <=> (R)-2-Methylmalate. Reaction R07399. No gene is listed for this step.
Step 2: (R)-2-Methylmalate <=> 2-Methylmaleate. (R)-2-Methylmalate <=> 2-Methylmaleate + H2O (R03896, EC 4.2.1.35). Catalysed by 3-isopropylmalate/(R)-2-methylmalate dehydratase large subunit: leuC; 3-isopropylmalate/(R)-2-methylmalate dehydratase small subunit: leuD.
Step 3: 2-Methylmaleate <=> D-erythro-3-Methylmalate. 2-Methylmaleate + H2O <=> D-erythro-3-Methylmalate (R03898, EC 4.2.1.35). Catalysed by 3-isopropylmalate/(R)-2-methylmalate dehydratase large subunit: leuC; 3-isopropylmalate/(R)-2-methylmalate dehydratase small subunit: leuD.
Step 4: D-erythro-3-Methylmalate <=> 2-Oxobutanoate. 2-Oxobutanoate + CO2 + NADH + H+ <=> D-erythro-3-Methylmalate + NAD+ (R00994, EC 1.1.1.85). Catalysed by 3-isopropylmalate dehydrogenase: leuB.

C10-C20 isoprenoid biosynthesis, bacteria (module M00364, partly present):
Step 1: Dimethylallyl diphosphate + Isopentenyl diphosphate <=> Geranyl diphosphate. Dimethylallyl diphosphate + Isopentenyl diphosphate <=> Diphosphate + Geranyl diphosphate (R01658, EC 2.5.1.1). Catalysed by farnesyl diphosphate synthase: ispa (BUMPF009_CDS00135).
Step 2: Geranyl diphosphate + Isopentenyl diphosphate <=> trans,trans-Farnesyl diphosphate. Geranyl diphosphate + Isopentenyl diphosphate <=> Diphosphate + trans,trans-Farnesyl diphosphate (R02003, EC 2.5.1.10). Catalysed by farnesyl diphosphate synthase: ispa.
Step 3: trans,trans-Farnesyl diphosphate + Isopentenyl diphosphate <=> Geranylgeranyl diphosphate. Reaction R02061. No gene is listed for this step.

Polyamine biosynthesis, arginine => agmatine => putrescine => spermidine (module M00133, partly present):
Step 1: L-Arginine <=> Agmatine. Reaction R00566. No gene is listed for this step.
Step 2: Agmatine <=> Putrescine. Reaction R01157. No gene is listed for this step.
Step 3: New starting compound: S-Adenosyl-L-methionine <=> S-Adenosylmethioninamine. S-Adenosyl-L-methionine + H+ <=> S-Adenosylmethioninamine + CO2 (R00178, EC 4.1.1.50). Catalysed by S-adenosylmethionine decarboxylase: sped (BUMPF009_CDS00386).
Step 4: S-Adenosylmethioninamine + Putrescine <=> Spermidine. S-Adenosylmethioninamine + Putrescine <=> 5'-Methylthioadenosine + Spermidine (R01920, EC 2.5.1.16). Catalysed by spermidine synthase: spee (BUMPF009_CDS00385).

Further reactions:
- Malonyl-CoA + Acyl-carrier protein <=> Malonyl-[acyl-carrier protein]. Malonyl-CoA + Acyl-carrier protein <=> CoA + Malonyl-[acyl-carrier protein] (R01626, EC 2.3.1.39). Catalysed by [acyl-carrier-protein] S-malonyltransferase: fabd (BUMPF009_CDS00246).
- L-Methionine <=> S-Adenosyl-L-methionine. Orthophosphate + Diphosphate + S-Adenosyl-L-methionine <=> ATP + L-Methionine + H2O (R00177, EC 2.5.1.6). Catalysed by S-adenosylmethionine synthetase: metk (BUMPF009_CDS00191).
- 5'-Methylthioadenosine <=> 5-Methylthio-D-ribose. 5'-Methylthioadenosine + H2O <=> Adenine + 5-Methylthio-D-ribose (R01401, EC 3.2.2.9). Catalysed by adenosylhomocysteine nucleosidase: pfs (BUMPF009_CDS00384).
- 1-(5'-Phosphoribosyl)-5-amino-4-(N-succinocarboxamide)-imidazole <=> 1-(5'-Phosphoribosyl)-5-amino-4-imidazolecarboxamide. 1-(5'-Phosphoribosyl)-5-amino-4-(N-succinocarboxamide)-imidazole <=> Fumarate + 1-(5'-Phosphoribosyl)-5-amino-4-imidazolecarboxamide (R04559, EC 4.3.2.2). Catalysed by adenylosuccinate lyase: purb.
- 1-(5'-Phosphoribosyl)-5-amino-4-imidazolecarboxamide <=> 1-(5'-Phosphoribosyl)-5-formamido-4-imidazolecarboxamide. 10-Formyltetrahydrofolate + 1-(5'-Phosphoribosyl)-5-amino-4-imidazolecarboxamide <=> Tetrahydrofolate + 1-(5'-Phosphoribosyl)-5-formamido-4-imidazolecarboxamide (R04560, EC 2.1.2.3). Catalysed by phosphoribosylaminoimidazolecarboxamide formyltransferase / IMP cyclohydrolase: purh (BUMPF009_CDS00555).
- 1-(5'-Phosphoribosyl)-5-formamido-4-imidazolecarboxamide <=> IMP. IMP + H2O <=> 1-(5'-Phosphoribosyl)-5-formamido-4-imidazolecarboxamide (R01127, EC 3.5.4.10). Catalysed by phosphoribosylaminoimidazolecarboxamide formyltransferase / IMP cyclohydrolase: purh.
- D-Fructose 6-phosphate <=> D-Fructose 1,6-bisphosphate. ATP + D-Fructose 6-phosphate <=> ADP + D-Fructose 1,6-bisphosphate (R00756, EC 2.7.1.11). Catalysed by 6-phosphofructokinase 1: pfka (BUMPF009_CDS00291).
- L-Glutamate <=> L-Glutamyl-tRNA(Glu). tRNA(Glu) + L-Glutamate + ATP <=> L-Glutamyl-tRNA(Glu) + Diphosphate + AMP (R05578, EC 6.1.1.17). Catalysed by glutamyl-tRNA synthetase: gltx (BUMPF009_CDS00522).
